One subsystem of AGORA2 Escherichia coli O127 H27 str C43 90, a genome-scale metabolic model of Escherichia coli O127 H27 str C43 90, version 2.01: 1142 reactions (part 5 of 6).

reaction | equation | compartment | EC | gene rule | PMID
D-Mannitol diffusion extracellular to periplasm | D-Mannitol [extracellular space] <=> D-Mannitol [periplasm] | several | - | - | -
mannitol transport via PEP:Pyr PTS, periplasmatic | D-Mannitol [periplasm] + Phosphoenolpyruvate [cytosol] => D-Mannitol 1-phosphate [cytosol] + Pyruvate [cytosol] | several | - | - | -
3-(n-Morpholino)Propanesulfonic Acid diffusion extracellular to periplasm | 3-(n-Morpholino)Propanesulfonic Acid [extracellular space] <=> 3-(n-Morpholino)Propanesulfonic Acid [periplasm] | several | - | - | -
MOPS transport via ABC system, periplasmatic | ATP [cytosol] + H2O [cytosol] + 3-(n-Morpholino)Propanesulfonic Acid [periplasm] => ADP [cytosol] + H+ [cytosol] + 3-(n-Morpholino)Propanesulfonic Acid [cytosol] + phosphate [cytosol] | several | - | - | -
Menaquinone 7 secretion, periplasmatic | Menaquinone 7 [cytosol] => Menaquinone 7 [periplasm] | several | - | - | -
Menaquinone 7 diffusion extracellular to periplasm | Menaquinone 7 [extracellular space] <=> Menaquinone 7 [periplasm] | several | - | - | -
Morphine 3-Glucuronide diffusion extracellular to periplasm | Morphine 3-Glucuronide [extracellular space] <=> Morphine 3-Glucuronide [periplasm] | several | - | - | -
Glucuronate transport in via proton symport Morphine 3-Glucuronide, periplasmatic | H+ [periplasm] + Morphine 3-Glucuronide [periplasm] => H+ [cytosol] + Morphine 3-Glucuronide [cytosol] | several | - | - | -
Morphine 6-Glucuronide diffusion extracellular to periplasm | Morphine 6-Glucuronide [extracellular space] <=> Morphine 6-Glucuronide [periplasm] | several | - | - | -
Glucuronate transport in via proton symport Morphine 6-Glucuronide, periplasmatic | H+ [periplasm] + Morphine 6-Glucuronide [periplasm] => H+ [cytosol] + Morphine 6-Glucuronide [cytosol] | several | - | - | -
beta-glucuronidase reaction product export Morphine, periplasmatic | Morphine [cytosol] => Morphine [periplasm] | several | - | - | -
Morphine diffusion extracellular to periplasm | Morphine [extracellular space] <=> Morphine [periplasm] | several | - | - | -
methanesulfonate diffusion extracellular to periplasm | methanesulfonate [extracellular space] <=> methanesulfonate [periplasm] | several | - | - | -
methanesulfonate transport via ABC system (periplasm), periplasmatic | ATP [cytosol] + H2O [cytosol] + methanesulfonate [periplasm] => ADP [cytosol] + H+ [cytosol] + methanesulfonate [cytosol] + phosphate [cytosol] | several | - | - | -
Transport of Thf, Extracellular , periplasmatic | 5-Methyltetrahydrofolate [cytosol] => 5-Methyltetrahydrofolate [periplasm] | several | - | - | -
Metronidazole Beta-D-Glucuronide diffusion extracellular to periplasm | Metronidazole Beta-D-Glucuronide [extracellular space] <=> Metronidazole Beta-D-Glucuronide [periplasm] | several | - | - | -
Glucuronate transport in via proton symport Metronidazole Beta-D-Glucuronide, periplasmatic | H+ [periplasm] + Metronidazole Beta-D-Glucuronide [periplasm] => H+ [cytosol] + Metronidazole Beta-D-Glucuronide [cytosol] | several | - | - | -
beta-glucuronidase reaction product export Metronidazole, periplasmatic | Metronidazole [cytosol] => Metronidazole [periplasm] | several | - | - | -
Metronidazole diffusion extracellular to periplasm | Metronidazole [extracellular space] <=> Metronidazole [periplasm] | several | - | - | -
Sodium diffusion extracellular to periplasm | Sodium [extracellular space] <=> Sodium [periplasm] | several | - | - | -
Nicotinic acid transport by proton symport reversible, periplasmatic | H+ [cytosol] + Nicotinate [cytosol] <=> H+ [periplasm] + Nicotinate [periplasm] | several | - | - | -
Nicotinate diffusion extracellular to periplasm | Nicotinate [extracellular space] <=> Nicotinate [periplasm] | several | - | - | -
Sodium Proton Antiporter (H:Na Is 1:1), periplasmatic | H+ [periplasm] + Sodium [cytosol] <=> H+ [cytosol] + Sodium [periplasm] | several | - | - | -
Nicotinamide transport by proton symport reversible, periplasmatic | H+ [cytosol] + Nicotinamide [cytosol] <=> H+ [periplasm] + Nicotinamide [periplasm] | several | - | - | -
Nicotinamide diffusion extracellular to periplasm | Nicotinamide [extracellular space] <=> Nicotinamide [periplasm] | several | - | - | -
Nitrosochloramphenicol diffusion extracellular to periplasm | Nitrosochloramphenicol [extracellular space] <=> Nitrosochloramphenicol [periplasm] | several | - | - | -
Transport of Ammonium ion, periplasmatic | Ammonium [periplasm] <=> Ammonium [cytosol] | several | - | - | -
Ammonium diffusion extracellular to periplasm | Ammonium [extracellular space] <=> Ammonium [periplasm] | several | - | - | -
NMN diffusion extracellular to periplasm | NMN [extracellular space] <=> NMN [periplasm] | several | - | - | -
NMN permease, periplasmatic | NMN [periplasm] => NMN [cytosol] | several | - | - | -
Nitrite diffusion extracellular to periplasm | Nitrite [extracellular space] <=> Nitrite [periplasm] | several | - | - | -
nitrite transport in via proton symport, irreversible, periplasmatic | H+ [periplasm] + Nitrite [periplasm] => H+ [cytosol] + Nitrite [cytosol] | several | - | - | -
nitrate transport in via nitrite antiport, periplasmatic | Nitrite [cytosol] + Nitrate [periplasm] => Nitrite [periplasm] + Nitrate [cytosol] | several | - | - | -
Nitrate diffusion extracellular to periplasm | Nitrate [extracellular space] <=> Nitrate [periplasm] | several | - | - | -
nitrate transport via ABC system, periplasmatic | ATP [cytosol] + H2O [cytosol] + Nitrate [periplasm] => ADP [cytosol] + H+ [cytosol] + Nitrate [cytosol] + phosphate [cytosol] | several | 3.6.3.26 | - | -
Nisoldipine (M5) Glucuronide diffusion extracellular to periplasm | Nisoldipine (M5) Glucuronide [extracellular space] <=> Nisoldipine (M5) Glucuronide [periplasm] | several | - | - | -
Glucuronate transport in via proton symport Nisoldipine (M5) Glucuronide, periplasmatic | H+ [periplasm] + Nisoldipine (M5) Glucuronide [periplasm] => H+ [cytosol] + Nisoldipine (M5) Glucuronide [cytosol] | several | - | - | -
beta-glucuronidase reaction product export Nisoldipine (M5), periplasmatic | Nisoldipine (M5) [cytosol] => Nisoldipine (M5) [periplasm] | several | - | - | -
Nisoldipine (M5) diffusion extracellular to periplasm | Nisoldipine (M5) [extracellular space] <=> Nisoldipine (M5) [periplasm] | several | - | - | -
Norverapamil Glucuronide diffusion extracellular to periplasm | Norverapamil Glucuronide [extracellular space] <=> Norverapamil Glucuronide [periplasm] | several | - | - | -
Glucuronate transport in via proton symport Norverapamil Glucuronide, periplasmatic | H+ [periplasm] + Norverapamil Glucuronide [periplasm] => H+ [cytosol] + Norverapamil Glucuronide [cytosol] | several | - | - | -
Norverapamil diffusion extracellular to periplasm | Norverapamil [extracellular space] <=> Norverapamil [periplasm] | several | - | - | -
Nitrazepam, Benzalin, Neozepam diffusion extracellular to periplasm | Nitrazepam, Benzalin, Neozepam [extracellular space] <=> Nitrazepam, Benzalin, Neozepam [periplasm] | several | - | - | -
N-Hydroxylated Phenacetin Glucuronide diffusion extracellular to periplasm | N-Hydroxylated Phenacetin Glucuronide [extracellular space] <=> N-Hydroxylated Phenacetin Glucuronide [periplasm] | several | - | - | -
Glucuronate transport in via proton symport N-Hydroxylated Phenacetin Glucuronide, periplasmatic | N-Hydroxylated Phenacetin Glucuronide [periplasm] + H+ [periplasm] => N-Hydroxylated Phenacetin Glucuronide [cytosol] + H+ [cytosol] | several | - | - | -
beta-glucuronidase reaction product export N-Hydroxylated Phenacetin, periplasmatic | N-Hydroxylated Phenacetin [cytosol] => N-Hydroxylated Phenacetin [periplasm] | several | - | - | -
N-Hydroxylated Phenacetin diffusion extracellular to periplasm | N-Hydroxylated Phenacetin [extracellular space] <=> N-Hydroxylated Phenacetin [periplasm] | several | - | - | -
O2 transport in via diffusion, periplasmatic | O2 [periplasm] => O2 [cytosol] | several | - | - | -
O2 diffusion extracellular to periplasm | O2 [extracellular space] <=> O2 [periplasm] | several | - | - | -
octadecanoate (n-C18:0) diffusion extracellular to periplasm | octadecanoate (n-C18:0) [extracellular space] <=> octadecanoate (n-C18:0) [periplasm] | several | - | - | -
Octadecanoate transport via proton symport, periplasmatic | H+ [periplasm] + octadecanoate (n-C18:0) [periplasm] => H+ [cytosol] + octadecanoate (n-C18:0) [cytosol] | several | - | - | -
O-Desmethylepigalantamine Glucuronide diffusion extracellular to periplasm | O-Desmethylepigalantamine Glucuronide [extracellular space] <=> O-Desmethylepigalantamine Glucuronide [periplasm] | several | - | - | -
Glucuronate transport in via proton symport O-Desmethylepigalantamine Glucuronide, periplasmatic | H+ [periplasm] + O-Desmethylepigalantamine Glucuronide [periplasm] => H+ [cytosol] + O-Desmethylepigalantamine Glucuronide [cytosol] | several | - | - | -
beta-glucuronidase reaction product export O-Desmethylepigalantamine, periplasmatic | O-Desmethylepigalantamine [cytosol] => O-Desmethylepigalantamine [periplasm] | several | - | - | -
O-Desmethylepigalantamine diffusion extracellular to periplasm | O-Desmethylepigalantamine [extracellular space] <=> O-Desmethylepigalantamine [periplasm] | several | - | - | -
O-Desmethylgalantamine Glucuronide diffusion extracellular to periplasm | O-Desmethylgalantamine Glucuronide [extracellular space] <=> O-Desmethylgalantamine Glucuronide [periplasm] | several | - | - | -
Glucuronate transport in via proton symport O-Desmethylgalantamine Glucuronide, periplasmatic | H+ [periplasm] + O-Desmethylgalantamine Glucuronide [periplasm] => H+ [cytosol] + O-Desmethylgalantamine Glucuronide [cytosol] | several | - | - | -
beta-glucuronidase reaction product export O-Desmethylgalantamine, periplasmatic | O-Desmethylgalantamine [cytosol] => O-Desmethylgalantamine [periplasm] | several | - | - | -
O-Desmethylgalantamine diffusion extracellular to periplasm | O-Desmethylgalantamine [extracellular space] <=> O-Desmethylgalantamine [periplasm] | several | - | - | -
Etravarine Monohydroxylated Glucuronide (M7) diffusion extracellular to periplasm | Etravarine Monohydroxylated Glucuronide (M7) [extracellular space] <=> Etravarine Monohydroxylated Glucuronide (M7) [periplasm] | several | - | - | -
Glucuronate transport in via proton symport Etravarine Monohydroxylated Glucuronide (M7), periplasmatic | H+ [periplasm] + Etravarine Monohydroxylated Glucuronide (M7) [periplasm] => H+ [cytosol] + Etravarine Monohydroxylated Glucuronide (M7) [cytosol] | several | - | - | -
beta-glucuronidase reaction product export Etravarine Monohydroxylated (M1  M2  M3), periplasmatic | Etravarine Monohydroxylated (M1, M2, M3) [cytosol] => Etravarine Monohydroxylated (M1, M2, M3) [periplasm] | several | - | - | -
Etravarine Monohydroxylated (M1, M2, M3) diffusion extracellular to periplasm | Etravarine Monohydroxylated (M1, M2, M3) [extracellular space] <=> Etravarine Monohydroxylated (M1, M2, M3) [periplasm] | several | - | - | -
Phenobarbital O-Glucuronide diffusion extracellular to periplasm | Phenobarbital O-Glucuronide [extracellular space] <=> Phenobarbital O-Glucuronide [periplasm] | several | - | - | -
Glucuronate transport in via proton symport Phenobarbital O-Glucuronide, periplasmatic | H+ [periplasm] + Phenobarbital O-Glucuronide [periplasm] => H+ [cytosol] + Phenobarbital O-Glucuronide [cytosol] | several | - | - | -
beta-glucuronidase reaction product export P-Hydroxyphenobarbital, periplasmatic | P-Hydroxyphenobarbital [cytosol] => P-Hydroxyphenobarbital [periplasm] | several | - | - | -
P-Hydroxyphenobarbital diffusion extracellular to periplasm | P-Hydroxyphenobarbital [extracellular space] <=> P-Hydroxyphenobarbital [periplasm] | several | - | - | -
phenylacetate diffusion extracellular to periplasm | phenylacetate [extracellular space] <=> phenylacetate [periplasm] | several | - | - | -
phenylacetate transport in via proton symporter, periplasmatic | H+ [periplasm] + phenylacetate [periplasm] <=> H+ [cytosol] + phenylacetate [cytosol] | several | - | - | -
Lead diffusion extracellular to periplasm | Lead [extracellular space] <=> Lead [periplasm] | several | - | - | -
Lead (Pb+2) ABC transporter, periplasmatic | ATP [cytosol] + H2O [cytosol] + Lead [cytosol] => ADP [cytosol] + H+ [cytosol] + Lead [periplasm] + phosphate [cytosol] | several | - | - | -
p-Cresol diffusion extracellular to periplasm | p-Cresol [extracellular space] <=> p-Cresol [periplasm] | several | - | - | -
p-cresol transport via proton symport, periplasmatic | H+ [periplasm] + p-Cresol [periplasm] <=> H+ [cytosol] + p-Cresol [cytosol] | several | - | - | -
Protoheme diffusion extracellular to periplasm | Protoheme [extracellular space] <=> Protoheme [periplasm] | several | - | - | -
Heme transport via ABC system, periplasmatic | ATP [cytosol] + H2O [cytosol] + Protoheme [periplasm] => ADP [cytosol] + H+ [cytosol] + Protoheme [cytosol] + phosphate [cytosol] | several | - | - | -
L-phenylalanine diffusion extracellular to periplasm | L-phenylalanine [extracellular space] <=> L-phenylalanine [periplasm] | several | - | - | -
L-phenylalanine transport via proton symport, periplasmatic | H+ [periplasm] + L-phenylalanine [periplasm] => H+ [cytosol] + L-phenylalanine [cytosol] | several | - | - | -
Transport of L-Phenylalanine  via Diffusion, periplasmatic | L-phenylalanine [periplasm] <=> L-phenylalanine [cytosol] | several | - | - | -
3-(3-Hydroxyphenyl)Propionate Glucuronide diffusion extracellular to periplasm | 3-(3-Hydroxyphenyl)Propionate Glucuronide [extracellular space] <=> 3-(3-Hydroxyphenyl)Propionate Glucuronide [periplasm] | several | - | - | -
Glucuronate transport in via proton symport 3-(3-Hydroxyphenyl)Propionate Glucuronide, periplasmatic | H+ [periplasm] + 3-(3-Hydroxyphenyl)Propionate Glucuronide [periplasm] => H+ [cytosol] + 3-(3-Hydroxyphenyl)Propionate Glucuronide [cytosol] | several | - | - | -
beta-glucuronidase reaction product export 3-(3-hydroxyphenyl)propionate, periplasmatic | p-hydroxyphenylpropionic acid [cytosol] => p-hydroxyphenylpropionic acid [periplasm] | several | - | - | -
p-hydroxyphenylpropionic acid diffusion extracellular to periplasm | p-hydroxyphenylpropionic acid [extracellular space] <=> p-hydroxyphenylpropionic acid [periplasm] | several | - | - | -
Phenacetin Glucuronide diffusion extracellular to periplasm | Phenacetin Glucuronide [extracellular space] <=> Phenacetin Glucuronide [periplasm] | several | - | - | -
Glucuronate transport in via proton symport Phenacetin Glucuronide, periplasmatic | H+ [periplasm] + Phenacetin Glucuronide [periplasm] => H+ [cytosol] + Phenacetin Glucuronide [cytosol] | several | - | - | -
Pimelate diffusion extracellular to periplasm | Pimelate [extracellular space] <=> Pimelate [periplasm] | several | - | - | -
pimelate transport via diffusion, reversible, periplasmatic | Pimelate [periplasm] <=> Pimelate [cytosol] | several | - | - | -
phosphate transport via ABC system, periplasmatic | ATP [cytosol] + H2O [cytosol] + phosphate [periplasm] => ADP [cytosol] + H+ [cytosol] + 2 phosphate [cytosol] | several | - | - | -
PIt6b irreversible, periplasmatic | H+ [periplasm] + phosphate [periplasm] => H+ [cytosol] + phosphate [cytosol] | several | - | - | -
PIt7ir, periplasmatic | 3 Sodium [periplasm] + phosphate [periplasm] => 3 Sodium [cytosol] + phosphate [cytosol] | several | - | - | -
hydrogenphosphate diffusion extracellular to periplasm | phosphate [extracellular space] <=> phosphate [periplasm] | several | - | - | -
(R)-Pantothenate diffusion extracellular to periplasm | (R)-Pantothenate [extracellular space] <=> (R)-Pantothenate [periplasm] | several | - | - | -
Pantothenate sodium symporter, periplasmatic | Sodium [periplasm] + (R)-Pantothenate [periplasm] => Sodium [cytosol] + (R)-Pantothenate [cytosol] | several | - | - | -
Propionate transport via proton symport reversible, periplasmatic | H+ [cytosol] + Propionate [cytosol] <=> H+ [periplasm] + Propionate [periplasm] | several | - | - | -
propionate diffusion extracellular to periplasm | Propionate [extracellular space] <=> Propionate [periplasm] | several | - | - | -
Diphosphate export via proton symport, periplasmatic | H+ [cytosol] + Diphosphate [cytosol] => H+ [periplasm] + Diphosphate [periplasm] | several | - | - | -
Diphosphate diffusion extracellular to periplasm | Diphosphate [extracellular space] <=> Diphosphate [periplasm] | several | - | - | -
Phenylpropanoate diffusion extracellular to periplasm | Phenylpropanoate [extracellular space] <=> Phenylpropanoate [periplasm] | several | - | - | -
3-phenylpropionate transport via proton symport, reversible, periplasmatic | H+ [periplasm] + Phenylpropanoate [periplasm] <=> H+ [cytosol] + Phenylpropanoate [cytosol] | several | - | - | -
Probenecid Acyl Beta-D-Glucuronide diffusion extracellular to periplasm | Probenecid Acyl Beta-D-Glucuronide [extracellular space] <=> Probenecid Acyl Beta-D-Glucuronide [periplasm] | several | - | - | -
Glucuronate transport in via proton symport Probenecid Acyl Beta-D-Glucuronide, periplasmatic | H+ [periplasm] + Probenecid Acyl Beta-D-Glucuronide [periplasm] => H+ [cytosol] + Probenecid Acyl Beta-D-Glucuronide [cytosol] | several | - | - | -
beta-glucuronidase reaction product export Probenecid, periplasmatic | Probenecid [cytosol] => Probenecid [periplasm] | several | - | - | -
Probenecid diffusion extracellular to periplasm | Probenecid [extracellular space] <=> Probenecid [periplasm] | several | - | - | -
Prontosil Glucuronide diffusion extracellular to periplasm | Prontosil Glucuronide [extracellular space] <=> Prontosil Glucuronide [periplasm] | several | - | - | -
Glucuronate transport in via proton symport Prontosil Glucuronide, periplasmatic | H+ [periplasm] + Prontosil Glucuronide [periplasm] => H+ [cytosol] + Prontosil Glucuronide [cytosol] | several | - | - | -
beta-glucuronidase reaction product export Prontosil, periplasmatic | Prontosil [cytosol] => Prontosil [periplasm] | several | - | - | -
Prontosil diffusion extracellular to periplasm | Prontosil [extracellular space] <=> Prontosil [periplasm] | several | - | - | -
Propranolol Glucuronide diffusion extracellular to periplasm | Propranolol Glucuronide [extracellular space] <=> Propranolol Glucuronide [periplasm] | several | - | - | -
Glucuronate transport in via proton symport Propranolol Glucuronide, periplasmatic | H+ [periplasm] + Propranolol Glucuronide [periplasm] => H+ [cytosol] + Propranolol Glucuronide [cytosol] | several | - | - | -
beta-glucuronidase reaction product export Propranolol, periplasmatic | Propranolol [cytosol] => Propranolol [periplasm] | several | - | - | -
Propranolol diffusion extracellular to periplasm | Propranolol [extracellular space] <=> Propranolol [periplasm] | several | - | - | -
L-proline diffusion extracellular to periplasm | L-proline [extracellular space] <=> L-proline [periplasm] | several | - | - | -
Transport of Proline via Pat4, periplasmatic | L-proline [periplasm] <=> L-proline [cytosol] | several | - | - | -
L-proline transport via ABC system, periplasmatic | ATP [cytosol] + H2O [cytosol] + L-proline [periplasm] => ADP [cytosol] + H+ [cytosol] + phosphate [cytosol] + L-proline [cytosol] | several | - | - | -
L proline transport in via proton symport, periplasmatic | H+ [periplasm] + L-proline [periplasm] => H+ [cytosol] + L-proline [cytosol] | several | - | - | -
Na+/Proline-L Symporter, periplasmatic | Sodium [periplasm] + L-proline [periplasm] => Sodium [cytosol] + L-proline [cytosol] | several | - | - | -
Paroxetine Mii Glucuronide diffusion extracellular to periplasm | Paroxetine Mii Glucuronide [extracellular space] <=> Paroxetine Mii Glucuronide [periplasm] | several | - | - | -
Glucuronate transport in via proton symport Paroxetine Mii Glucuronide, periplasmatic | H+ [periplasm] + Paroxetine Mii Glucuronide [periplasm] => H+ [cytosol] + Paroxetine Mii Glucuronide [cytosol] | several | - | - | -
beta-glucuronidase reaction product export Paroxetine Mii, periplasmatic | Paroxetine Mii [cytosol] => Paroxetine Mii [periplasm] | several | - | - | -
Paroxetine Mii diffusion extracellular to periplasm | Paroxetine Mii [extracellular space] <=> Paroxetine Mii [periplasm] | several | - | - | -
Paroxetine Mi Glucuronide diffusion extracellular to periplasm | Paroxetine Mi Glucuronide [extracellular space] <=> Paroxetine Mi Glucuronide [periplasm] | several | - | - | -
Glucuronate transport in via proton symport Paroxetine Mi Glucuronide, periplasmatic | H+ [periplasm] + Paroxetine Mi Glucuronide [periplasm] => H+ [cytosol] + Paroxetine Mi Glucuronide [cytosol] | several | - | - | -
beta-glucuronidase reaction product export Paroxetine Mi, periplasmatic | Paroxetine Mi [cytosol] => Paroxetine Mi [periplasm] | several | - | - | -
Paroxetine Mi diffusion extracellular to periplasm | Paroxetine Mi [extracellular space] <=> Paroxetine Mi [periplasm] | several | - | - | -
pitavastatin-glucuronide diffusion extracellular to periplasm | pitavastatin-glucuronide [extracellular space] <=> pitavastatin-glucuronide [periplasm] | several | - | - | -
Glucuronate transport in via proton symport pitavastatin-glucuronide, periplasmatic | H+ [periplasm] + pitavastatin-glucuronide [periplasm] => H+ [cytosol] + pitavastatin-glucuronide [cytosol] | several | - | - | -
beta-glucuronidase reaction product export pitavastatin, periplasmatic | pitavastatin [cytosol] => pitavastatin [periplasm] | several | - | - | -
pitavastatin diffusion extracellular to periplasm | pitavastatin [extracellular space] <=> pitavastatin [periplasm] | several | - | - | -
pravastatin glucuronide diffusion extracellular to periplasm | pravastatin glucuronide [extracellular space] <=> pravastatin glucuronide [periplasm] | several | - | - | -
Glucuronate transport in via proton symport pravastatin glucuronide, periplasmatic | H+ [periplasm] + pravastatin glucuronide [periplasm] => H+ [cytosol] + pravastatin glucuronide [cytosol] | several | - | - | -
beta-glucuronidase reaction product export pravastatin, periplasmatic | pravastatin [cytosol] => pravastatin [periplasm] | several | - | - | -
pravastatin diffusion extracellular to periplasm | pravastatin [extracellular space] <=> pravastatin [periplasm] | several | - | - | -
Pyridoxamine diffusion extracellular to periplasm | Pyridoxamine [extracellular space] <=> Pyridoxamine [periplasm] | several | - | - | -
Pyridoxamine transport via ECF transporter, periplasmatic | ATP [cytosol] + H2O [cytosol] + Pyridoxamine [periplasm] => ADP [cytosol] + H+ [cytosol] + phosphate [cytosol] + Pyridoxamine [cytosol] | several | - | - | -
Pyridoxine diffusion extracellular to periplasm | Pyridoxine [extracellular space] <=> Pyridoxine [periplasm] | several | - | - | -
Pyridoxine transport via ECF transporter, periplasmatic | ATP [cytosol] + H2O [cytosol] + Pyridoxine [periplasm] => ADP [cytosol] + H+ [cytosol] + phosphate [cytosol] + Pyridoxine [cytosol] | several | - | - | -
Pyridoxal diffusion extracellular to periplasm | Pyridoxal [extracellular space] <=> Pyridoxal [periplasm] | several | - | - | -
Pyridoxal transport via ECF transporter, periplasmatic | ATP [cytosol] + H2O [cytosol] + Pyridoxal [periplasm] => ADP [cytosol] + H+ [cytosol] + phosphate [cytosol] + Pyridoxal [cytosol] | several | - | - | -
Ubiquinone-8 diffusion extracellular to periplasm | Ubiquinone-8 [extracellular space] <=> Ubiquinone-8 [periplasm] | several | - | - | -
Lactam N-Glucuronide Of R406 diffusion extracellular to periplasm | Lactam N-Glucuronide Of R406 [extracellular space] <=> Lactam N-Glucuronide Of R406 [periplasm] | several | - | - | -
Glucuronate transport in via proton symport Lactam N-Glucuronide Of R406, periplasmatic | H+ [periplasm] + Lactam N-Glucuronide Of R406 [periplasm] => H+ [cytosol] + Lactam N-Glucuronide Of R406 [cytosol] | several | - | - | -
beta-glucuronidase reaction product export R406, periplasmatic | R406 [cytosol] => R406 [periplasm] | several | - | - | -
R406 diffusion extracellular to periplasm | R406 [extracellular space] <=> R406 [periplasm] | several | - | - | -
Glucuronide R529 diffusion extracellular to periplasm | Glucuronide R529 [extracellular space] <=> Glucuronide R529 [periplasm] | several | - | - | -
Glucuronate transport in via proton symport Glucuronide R529, periplasmatic | H+ [periplasm] + Glucuronide R529 [periplasm] => H+ [cytosol] + Glucuronide R529 [cytosol] | several | - | - | -
beta-glucuronidase reaction product export R529, periplasmatic | R529 [cytosol] => R529 [periplasm] | several | - | - | -
R529 diffusion extracellular to periplasm | R529 [extracellular space] <=> R529 [periplasm] | several | - | - | -
R788 (Fostamatinib) diffusion extracellular to periplasm | R788 (Fostamatinib) [extracellular space] <=> R788 (Fostamatinib) [periplasm] | several | - | - | -
regorafenib-N-?î?Ö-glucuronide diffusion extracellular to periplasm | regorafenib-N-ß-glucuronide [extracellular space] <=> regorafenib-N-ß-glucuronide [periplasm] | several | - | - | -
Glucuronate transport in via proton symport regorafenib-glucuronide, periplasmatic | H+ [periplasm] + regorafenib-N-ß-glucuronide [periplasm] => H+ [cytosol] + regorafenib-N-ß-glucuronide [cytosol] | several | - | - | -
beta-glucuronidase reaction product export regorafenib, periplasmatic | Regorafenib [cytosol] => Regorafenib [periplasm] | several | - | - | -
Regorafenib diffusion extracellular to periplasm | Regorafenib [extracellular space] <=> Regorafenib [periplasm] | several | - | - | -
Repaglinide Acyl-Beta-D-Glucuronide diffusion extracellular to periplasm | Repaglinide Acyl-Beta-D-Glucuronide [extracellular space] <=> Repaglinide Acyl-Beta-D-Glucuronide [periplasm] | several | - | - | -
Glucuronate transport in via proton symport Repaglinide Acyl-Beta-D-Glucuronide, periplasmatic | H+ [periplasm] + Repaglinide Acyl-Beta-D-Glucuronide [periplasm] => H+ [cytosol] + Repaglinide Acyl-Beta-D-Glucuronide [cytosol] | several | - | - | -
beta-glucuronidase reaction product export Repaglinide, periplasmatic | Repaglinide [cytosol] => Repaglinide [periplasm] | several | - | - | -
Repaglinide diffusion extracellular to periplasm | Repaglinide [extracellular space] <=> Repaglinide [periplasm] | several | - | - | -
Riboflavin diffusion extracellular to periplasm | Riboflavin [extracellular space] <=> Riboflavin [periplasm] | several | - | - | -
riboflavin transport in via proton symport reversible, periplasmatic | H+ [periplasm] + Riboflavin [periplasm] <=> H+ [cytosol] + Riboflavin [cytosol] | several | - | - | -
D-ribose diffusion extracellular to periplasm | D-ribose [extracellular space] <=> D-ribose [periplasm] | several | - | - | -
D-ribose transport via ABC system, periplasmatic | ATP [cytosol] + H2O [cytosol] + D-ribose [periplasm] => ADP [cytosol] + H+ [cytosol] + phosphate [cytosol] + D-ribose [cytosol] | several | 3.6.3.17 | - | -
D-ribose transport out via ABC system, periplasmatic | ATP [cytosol] + H2O [cytosol] + D-ribose [cytosol] => ADP [cytosol] + H+ [cytosol] + phosphate [cytosol] + D-ribose [periplasm] | several | - | - | -
L-Rhamnose diffusion extracellular to periplasm | L-Rhamnose [extracellular space] <=> L-Rhamnose [periplasm] | several | - | - | -
L-rhamnose transport via proton symport, periplasmatic | H+ [periplasm] + L-Rhamnose [periplasm] <=> H+ [cytosol] + L-Rhamnose [cytosol] | several | - | - | -
SKF 104557 Carbamyl Glucuronide diffusion extracellular to periplasm | SKF 104557 Carbamyl Glucuronide [extracellular space] <=> SKF 104557 Carbamyl Glucuronide [periplasm] | several | - | - | -
Glucuronate transport in via proton symport SKF 104557 Carbamyl Glucuronide, periplasmatic | H+ [periplasm] + SKF 104557 Carbamyl Glucuronide [periplasm] => H+ [cytosol] + SKF 104557 Carbamyl Glucuronide [cytosol] | several | - | - | -
beta-glucuronidase reaction product export SKF 104557  (N-Despropyl Ropinirole), periplasmatic | SKF 104557 (N-Despropyl Ropinirole) [cytosol] => SKF 104557 (N-Despropyl Ropinirole) [periplasm] | several | - | - | -
SKF 104557  (N-Despropyl Ropinirole) diffusion extracellular to periplasm | SKF 104557 (N-Despropyl Ropinirole) [extracellular space] <=> SKF 104557 (N-Despropyl Ropinirole) [periplasm] | several | - | - | -
SKF 96990 Glucuronide diffusion extracellular to periplasm | SKF 96990 Glucuronide [extracellular space] <=> SKF 96990 Glucuronide [periplasm] | several | - | - | -
Glucuronate transport in via proton symport SKF 96990 Glucuronide, periplasmatic | H+ [periplasm] + SKF 96990 Glucuronide [periplasm] => H+ [cytosol] + SKF 96990 Glucuronide [cytosol] | several | - | - | -
beta-glucuronidase reaction product export SKF 96990, periplasmatic | SKF 96990 [cytosol] => SKF 96990 [periplasm] | several | - | - | -
SKF 96990 diffusion extracellular to periplasm | SKF 96990 [extracellular space] <=> SKF 96990 [periplasm] | several | - | - | -
SKF 89124 Glucuronide diffusion extracellular to periplasm | SKF 89124 Glucuronide [extracellular space] <=> SKF 89124 Glucuronide [periplasm] | several | - | - | -
Glucuronate transport in via proton symport SKF 89124 Glucuronide, periplasmatic | H+ [periplasm] + SKF 89124 Glucuronide [periplasm] => H+ [cytosol] + SKF 89124 Glucuronide [cytosol] | several | - | - | -
beta-glucuronidase reaction product export Hydroxy Ropinirole, periplasmatic | Hydroxy Ropinirole [cytosol] => Hydroxy Ropinirole [periplasm] | several | - | - | -
Hydroxy Ropinirole diffusion extracellular to periplasm | Hydroxy Ropinirole [extracellular space] <=> Hydroxy Ropinirole [periplasm] | several | - | - | -
rosuvastatin-glucuronide diffusion extracellular to periplasm | rosuvastatin-glucuronide [extracellular space] <=> rosuvastatin-glucuronide [periplasm] | several | - | - | -
Glucuronate transport in via proton symport rosuvastatin-glucuronide, periplasmatic | H+ [periplasm] + rosuvastatin-glucuronide [periplasm] => H+ [cytosol] + rosuvastatin-glucuronide [cytosol] | several | - | - | -
beta-glucuronidase reaction product export rosuvastatin, periplasmatic | rosuvastatin [cytosol] => rosuvastatin [periplasm] | several | - | - | -
rosuvastatin diffusion extracellular to periplasm | rosuvastatin [extracellular space] <=> rosuvastatin [periplasm] | several | - | - | -
R-6-Hydroxywarfarin Glucuronate diffusion extracellular to periplasm | R-6-Hydroxywarfarin Glucuronate [extracellular space] <=> R-6-Hydroxywarfarin Glucuronate [periplasm] | several | - | - | -
Glucuronate transport in via proton symport R-6-Hydroxywarfarin Glucuronate, periplasmatic | R-6-Hydroxywarfarin Glucuronate [periplasm] + H+ [periplasm] => R-6-Hydroxywarfarin Glucuronate [cytosol] + H+ [cytosol] | several | - | - | -
beta-glucuronidase reaction product export R-6-Hydroxywarfarin, periplasmatic | R-6-Hydroxywarfarin [cytosol] => R-6-Hydroxywarfarin [periplasm] | several | - | - | -
R-6-Hydroxywarfarin diffusion extracellular to periplasm | R-6-Hydroxywarfarin [extracellular space] <=> R-6-Hydroxywarfarin [periplasm] | several | - | - | -
R-7-Hydroxy Warfarin Glucuronate diffusion extracellular to periplasm | R-7-Hydroxy Warfarin Glucuronate [extracellular space] <=> R-7-Hydroxy Warfarin Glucuronate [periplasm] | several | - | - | -
Glucuronate transport in via proton symport R-7-Hydroxy Warfarin Glucuronate, periplasmatic | R-7-Hydroxy Warfarin Glucuronate [periplasm] + H+ [periplasm] => R-7-Hydroxy Warfarin Glucuronate [cytosol] + H+ [cytosol] | several | - | - | -
beta-glucuronidase reaction product export R-7-Hydroxywarfarin, periplasmatic | R-7-Hydroxywarfarin [cytosol] => R-7-Hydroxywarfarin [periplasm] | several | - | - | -
R-7-Hydroxywarfarin diffusion extracellular to periplasm | R-7-Hydroxywarfarin [extracellular space] <=> R-7-Hydroxywarfarin [periplasm] | several | - | - | -
R-8-Hydroxywarfarin Glucuronate diffusion extracellular to periplasm | R-8-Hydroxywarfarin Glucuronate [extracellular space] <=> R-8-Hydroxywarfarin Glucuronate [periplasm] | several | - | - | -
Glucuronate transport in via proton symport R-8-Hydroxywarfarin Glucuronate, periplasmatic | R-8-Hydroxywarfarin Glucuronate [periplasm] + H+ [periplasm] => R-8-Hydroxywarfarin Glucuronate [cytosol] + H+ [cytosol] | several | - | - | -
beta-glucuronidase reaction product export R-8-Hydroxywarfarin, periplasmatic | R-8-Hydroxywarfarin [cytosol] => R-8-Hydroxywarfarin [periplasm] | several | - | - | -
R-8-Hydroxywarfarin diffusion extracellular to periplasm | R-8-Hydroxywarfarin [extracellular space] <=> R-8-Hydroxywarfarin [periplasm] | several | - | - | -
Salicin diffusion extracellular to periplasm | Salicin [extracellular space] <=> Salicin [periplasm] | several | - | - | -
salicin transport via PEP:Pyr PTS, periplasmatic | Phosphoenolpyruvate [cytosol] + Salicin [periplasm] => Pyruvate [cytosol] + Salicin 6-phosphate [cytosol] | several | - | - | -
D-glucitol diffusion extracellular to periplasm | D-glucitol [extracellular space] <=> D-glucitol [periplasm] | several | - | - | -
D sorbitol transport via PEPPyr PTS, periplasmatic | Phosphoenolpyruvate [cytosol] + D-glucitol [periplasm] => Pyruvate [cytosol] + D-Sorbitol 6-phosphate [cytosol] | several | - | - | -
beta-glucuronidase reaction product export Sb-611855 (Intermediate Of M3), periplasmatic | Sb-611855 (Intermediate Of M3) [cytosol] => Sb-611855 (Intermediate Of M3) [periplasm] | several | - | - | -
Sb-611855 (Intermediate Of M3) diffusion extracellular to periplasm | Sb-611855 (Intermediate Of M3) [extracellular space] <=> Sb-611855 (Intermediate Of M3) [periplasm] | several | - | - | -
beta-glucuronidase reaction product export Sb_Y (Intermediate Of M4), periplasmatic | Sb_Y (Intermediate Of M4) [cytosol] => Sb_Y (Intermediate Of M4) [periplasm] | several | - | - | -
Sb_Y (Intermediate Of M4) diffusion extracellular to periplasm | Sb_Y (Intermediate Of M4) [extracellular space] <=> Sb_Y (Intermediate Of M4) [periplasm] | several | - | - | -
SCH 488128 diffusion extracellular to periplasm | SCH 488128 [extracellular space] <=> SCH 488128 [periplasm] | several | - | - | -

Subsystem: Transport, periplasmatic